Cardiolipin Biosynthesis CL(18:0/18:1(11Z)/20:3(8Z,11Z,14Z)/20:4(8Z,11Z,14Z,17Z)) (SMP0084568, PW085586)

Organism: Caenorhabditis elegans
Category: Metabolite Pathway / Metabolic

Summary:
Cardiolipin (CL) is an important component of the inner mitochondrial membrane where it constitutes about 20% of the total lipid composition. It is essential for the optimal function of numerous enzymes that are involved in mitochondrial energy metabolism (Wikipedia). Cardiolipin biosynthesis occurs mainly in the mitochondria, but there also exists an alternative synthesis route for CDP-diacylglycerol that takes place in the endoplasmic reticulum. This second route may supplement this pathway. All membrane-localized enzymes are coloured dark green in the image. First, dihydroxyacetone phosphate (or glycerone phosphate) from glycolysis is used by the cytosolic enzyme glycerol-3-phosphate dehydrogenase [NAD(+)] to synthesize sn-glycerol 3-phosphate. Second, the mitochondrial outer membrane enzyme glycerol-3-phosphate acyltransferase esterifies an acyl-group to the sn-1 position of sn-glycerol 3-phosphate to form 1-acyl-sn-glycerol 3-phosphate (lysophosphatidic acid or LPA). Third, the enzyme 1-acyl-sn-glycerol-3-phosphate acyltransferase converts LPA into phosphatidic acid (PA or 1,2-diacyl-sn-glycerol 3-phosphate) by esterifying an acyl-group to the sn-2 position of the glycerol backbone. PA is then transferred to the inner mitochondrial membrane to continue cardiolipin synthesis. Fourth, magnesium-dependent phosphatidate cytidylyltransferase catalyzes the conversion of PA into CDP-diacylglycerol. Fifth, CDP-diacylglycerol--glycerol-3-phosphate 3-phosphatidyltransferase synthesizes phosphatidylglycerophosphate (PGP). Sixth, phosphatidylglycerophosphatase and protein-tyrosine phosphatase dephosphorylates PGP to form phosphatidylglycerol (PG). Last, cardiolipin synthase catalyzes the synthesis of cardiolipin by transferring a phosphatidyl group from a second CDP-diacylglycerol to PG.

Steps:
1. NADH + Dihydroxyacetone phosphate + Hydrogen Ion => NAD + Glycerol 3-phosphate; catalysed by Glycerol-3-phosphate dehydrogenase [NAD(+)], cytoplasmic (gpdh-2)
2. Stearoyl-CoA + Glycerol 3-phosphate => Coenzyme A + LPA(18:0/0:0); catalysed by Probable glycerol-3-phosphate acyltransferase, mitochondrial (acl-6)
3. LPA(18:0/0:0) + cis-Vaccenoyl-CoA => Coenzyme A + PA(18:0/18:1(11Z)); catalysed by Putative 1-acyl-sn-glycerol-3-phosphate acyltransferase acl-1 (acl-1)
4. Transport: PA(18:0/18:1(11Z)) [Mitochondrial Outer Membrane] => PA(18:0/18:1(11Z)) [Mitochondrial Inner Membrane]
5. Cytidine triphosphate + PA(18:0/18:1(11Z)) => CDP-DG(18:0/18:1(11Z)) + Pyrophosphate; catalysed by Phosphatidate cytidylyltransferase (cdgs-1); EC 2.7.7.41
6. CDP-DG(18:0/18:1(11Z)) + Glycerol 3-phosphate => Cytidine monophosphate + PGP(18:0/18:1(11Z)); catalysed by CDP-diacylglycerol--glycerol-3-phosphate 3-phosphatidyltransferase (pgs-1); EC 2.7.8.5
7. Water + PGP(18:0/18:1(11Z)) => PG(18:0/18:1(11Z)) + Phosphate; catalysed by Uncharacterized protein (F13D11.3)
8. CDP-DG(20:3(8Z,11Z,14Z)/20:4(8Z,11Z,14Z,17Z)) + PG(18:0/18:1(11Z)) => Cytidine monophosphate + CL(18:0/18:1(11Z)/20:3(8Z,11Z,14Z)/20:4(8Z,11Z,14Z,17Z)); catalysed by Probable cardiolipin synthase (CMP-forming) (crls-1)

Linked pathways:
Glycolysis via Dihydroxyacetone phosphate

Proteins:
Probable glycerol-3-phosphate dehydrogenase 2 (gpdh-2, P34517); Probable cardiolipin synthase (CMP-forming) (crls-1, O01916); Uncharacterized protein (F13D11.3, Q19388); CDP-diacylglycerol--glycerol-3-phosphate 3-phosphatidyltransferase (pgs-1, Q9BL79); Phosphatidate cytidylyltransferase (cdgs-1, P53439); Putative 1-acyl-sn-glycerol-3-phosphate acyltransferase acl-1 (acl-1, Q93841); Probable glycerol-3-phosphate acyltransferase, mitochondrial (acl-6, Q22949)

Metabolites:
CDP-DG(18:0/18:1(11Z)); CDP-DG(20:3(8Z,11Z,14Z)/20:4(8Z,11Z,14Z,17Z)); CL(18:0/18:1(11Z)/20:3(8Z,11Z,14Z)/20:4(8Z,11Z,14Z,17Z)); Coenzyme A; Cytidine monophosphate; Cytidine triphosphate; Dihydroxyacetone phosphate; Glycerol 3-phosphate; Hydrogen Ion; LPA(18:0/0:0); NAD; NADH; PA(18:0/18:1(11Z)); PG(18:0/18:1(11Z)); PGP(18:0/18:1(11Z)); Phosphate; Pyrophosphate; Stearoyl-CoA; Water; cis-Vaccenoyl-CoA

References:
PMID 22409430, PMID 28978773, PMID 26121959, PMID 7906398, PMID 9851916, PMID 24449268